Chondroitin synthesis in Homo sapiens
Subsystem of iPSC_DA (opencobra/cobratoolbox), a genome-scale metabolic model of Homo sapiens. It holds 33 reactions and 41 genes.

reaction | equation | compartment | EC | gene rule | PMID
UDP-D-Galactose:D-Xylose Galactosyltransferase, Golgi Apparatus | Uridine-5'-Diphosphate-D-Galactose + Xyl-L-Ser (Protein) => H+ + Uridine Diphosphate + Gal-Xyl-L-Ser (Protein) | Golgi apparatus | - | B4GALT7 | -
UDP-D-Galactose:Galactosylxylose Galactosyltransferase, Golgi Apparatus | Uridine-5'-Diphosphate-D-Galactose + Gal-Xyl-L-Ser (Protein) => H+ + Uridine Diphosphate + (Gal)2-Xyl-L-Ser (Protein) | Golgi apparatus | 2.4.1.134 | B3GALT6 | -
UDP-D-Glucuronate:Galactosylgalactosylxylose Glucuronosyltransferase, Golgi Apparatus | (Gal)2-Xyl-L-Ser (Protein) + Uridine-5?-Diphosphate-Glucuronate => H+ + Uridine Diphosphate + Chondroitin Sulfate/Heparan Sulfate Linkage Region (Glca-(Gal)2-Xyl-L-Ser (Protein)) | Golgi apparatus | - | (B3GAT1) or (B3GAT2) or (B3GAT1) or (B3GAT3) | -
UDPgal-Chondroitin Acetylgalactosaminyltransferase I, Golgi | Uridine-5'-Diphosphate-N-Acetyl-D-Galactosamine + Chondroitin Sulfate/Heparan Sulfate Linkage Region (Glca-(Gal)2-Xyl-L-Ser (Protein)) => H+ + Uridine Diphosphate + Chondroitin Sulfate Precursor (GalNac-Glca-(Gal)2-Xyl-L-Ser (Protein)) | Golgi apparatus | - | (CSGALNACT1) or (CSGALNACT2) | -
Chondroitin 4-Sulfotransferase, Golgi Apparatus | 2 3'-Phosphoadenylyl Sulfate + Chondroitin Sulfate Precursor (GalNac-Glca-(Gal)2-Xyl-L-Ser (Protein)) => 2 H+ + 2 Adenosine 3,5-Bismonophosphate + Chondroitin Sulfate A (GalNac4S-Glca), B (Idoa2S-GalNac4S), And E (GalNac4,6Dis-Glca), Precursor 1 | Golgi apparatus | - | (CHST14) or (CHST11) or (CHST13) or (CHST12) | -
Chondroitin Glucuronyltransferase Ii, Golgi Apparatus | Chondroitin Sulfate A (GalNac4S-Glca), B (Idoa2S-GalNac4S), And E (GalNac4,6Dis-Glca), Precursor 1 + Uridine-5?-Diphosphate-Glucuronate => H+ + Uridine Diphosphate + Chondroitin Sulfate A (GalNac4S-Glca) And B (Idoa2S-GalNac4S), Precursor 2 | Golgi apparatus | - | (CHPF2) or (CHSY3) or (CHPF) and (CHSY1) | -
Uridine Diphosphoacetylgalactosamine-Chondroitin Acetylgalactosaminyltransferase Ii, Golgi | Uridine-5'-Diphosphate-N-Acetyl-Alpha-D-Glucosamine + Chondroitin Sulfate A (GalNac4S-Glca) And B (Idoa2S-GalNac4S), Precursor 2 => H+ + Uridine Diphosphate + Chondroitin Sulfate A (GalNac4S-Glca) And B (Idoa2S-GalNac4S), Precursor 3 | Golgi apparatus | - | (CSGALNACT1) or (CHPF) and (CHSY1) or (CSGALNACT2) or (CHSY3) | -
Chondroitin-Glucuronate 5-Epimerase | Chondroitin Sulfate A (GalNac4S-Glca) And B (Idoa2S-GalNac4S), Precursor 3 => Chondroitin Sulfate B (Idoa2S-GalNac4S), Precursor 4 | Golgi apparatus | - | - | -
Chondroitin 4-Sulfotransferase, Golgi Apparatus | 3'-Phosphoadenylyl Sulfate + Chondroitin Sulfate B (Idoa2S-GalNac4S), Precursor 4 => H+ + Adenosine 3,5-Bismonophosphate + Chondroitin Sulfate B (Idoa2S-GalNac4S), Precursor 5 | Golgi apparatus | - | (CHST13) or (CHST14) or (CHST11) or (CHST12) | -
Uronyl 2-Sulfotransferase, Golgi | 3'-Phosphoadenylyl Sulfate + Chondroitin Sulfate B (Idoa2S-GalNac4S), Precursor 5 => H+ + Chondroitin Sulfate B / Dermatan Sulfate (Idoa2S-GalNac4S) Proteoglycan + Adenosine 3,5-Bismonophosphate | Golgi apparatus | - | UST | -
Chondroitin 6-Sulfotransferase, Golgi Apparatus | 2 3'-Phosphoadenylyl Sulfate + Chondroitin Sulfate Precursor (GalNac-Glca-(Gal)2-Xyl-L-Ser (Protein)) => 2 H+ + 2 Adenosine 3,5-Bismonophosphate + Chondroitin Sulfate C (GalNac6S-Glca) And D (GlcNac6S-Glca2S), Precursor 1 | Golgi apparatus | - | (CHST3) or (CHST7) | -
Chondroitin 2-Sulfotransferase, Golgi | 3'-Phosphoadenylyl Sulfate + Chondroitin Sulfate C (GalNac6S-Glca) And D (GlcNac6S-Glca2S), Precursor 1 => H+ + Adenosine 3,5-Bismonophosphate + Chondroitin Sulfate D (GlcNac6S-Glca2S) Precursor 2 | Golgi apparatus | - | UST | -
Chondroitin Glucuronyltransferase Ii, Golgi Apparatus | Uridine-5?-Diphosphate-Glucuronate + Chondroitin Sulfate D (GlcNac6S-Glca2S) Precursor 2 => H+ + Uridine Diphosphate + Chondroitin Sulfate D (GlcNac6S-Glca2S), Precursor 3 | Golgi apparatus | - | (CHPF2) or (CHSY3) or (CHPF) and (CHSY1) | -
Uridine Diphosphoacetylgalactosamine-Chondroitin Acetylgalactosaminyltransferase Ii, Golgi | Uridine-5'-Diphosphate-N-Acetyl-Alpha-D-Glucosamine + Chondroitin Sulfate D (GlcNac6S-Glca2S), Precursor 3 => H+ + Uridine Diphosphate + Chondroitin Sulfate D (GlcNac6S-Glca2S), Precursor 4 | Golgi apparatus | - | (CSGALNACT1) or (CHPF) and (CHSY1) or (CSGALNACT2) or (CHSY3) | -
Chondroitin 6-Sulfotransferase, Golgi Apparatus | 3'-Phosphoadenylyl Sulfate + Chondroitin Sulfate D (GlcNac6S-Glca2S), Precursor 4 => H+ + Adenosine 3,5-Bismonophosphate + Chondroitin Sulfate D (GlcNac6S-Glca2S), Precursor 5 | Golgi apparatus | - | (CHST3) or (CHST7) | -
Chondroitin 2-Sulfotransferase, Golgi | 3'-Phosphoadenylyl Sulfate + Chondroitin Sulfate D (GlcNac6S-Glca2S), Precursor 5 => H+ + Chondroitin Sulfate D (GlcNac6S-Glca2S) Proteoglycan + Adenosine 3,5-Bismonophosphate | Golgi apparatus | - | UST | -
Alpha-N-Acetylglucosaminyltransferase I, Golgi Apparatus | Uridine-5'-Diphosphate-N-Acetyl-Alpha-D-Glucosamine + Chondroitin Sulfate/Heparan Sulfate Linkage Region (Glca-(Gal)2-Xyl-L-Ser (Protein)) => H+ + Uridine Diphosphate + Heparan Sulfate, Precursor 1 | Golgi apparatus | - | (EXTL3) or (EXTL2) | -
Heparan Glucuronyltransferase Ii | Uridine-5?-Diphosphate-Glucuronate + Heparan Sulfate, Precursor 1 => H+ + Uridine Diphosphate + Heparan Sulfate, Precursor 2 | Golgi apparatus | - | (EXT1 and EXT2) or (EXT1 and EXT2) | -
Alpha-N-Acetylglucosaminyltransferase Ii | Uridine-5'-Diphosphate-N-Acetyl-Alpha-D-Glucosamine + Heparan Sulfate, Precursor 2 => H+ + Uridine Diphosphate + GlcNac-Glca-GlcNac-Glca-Gal-Gal-Xyl-L-Ser (Protein) | Golgi apparatus | - | (EXT1 and EXT2) or (EXTL3) or (EXT1 and EXT2) or (EXTL1) | -
Heparan Glucuronyltransferase Ii | Uridine-5?-Diphosphate-Glucuronate + GlcNac-Glca-GlcNac-Glca-Gal-Gal-Xyl-L-Ser (Protein) => H+ + Uridine Diphosphate + Glca-GlcNac-Glca-GlcNac-Glca-Gal-Gal-Xyl-L-Ser (Protein) | Golgi apparatus | - | (EXT1 and EXT2) or (EXT1 and EXT2) | -
Alpha-N-Acetylglucosaminyltransferase Ii | Uridine-5'-Diphosphate-N-Acetyl-Alpha-D-Glucosamine + Glca-GlcNac-Glca-GlcNac-Glca-Gal-Gal-Xyl-L-Ser (Protein) => H+ + Uridine Diphosphate + (GlcNac-Glca)2-GlcNac-Glca-Gal-Gal-Xyl-L-Ser (Protein) | Golgi apparatus | - | (EXT1 and EXT2) or (EXTL3) or (EXT1 and EXT2) or (EXTL1) | -
Heparan Glucuronyltransferase Ii | Uridine-5?-Diphosphate-Glucuronate + (GlcNac-Glca)2-GlcNac-Glca-Gal-Gal-Xyl-L-Ser (Protein) => H+ + Uridine Diphosphate + Glca-(GlcNac-Glca)2-GlcNac-Glca-Gal-Gal-Xyl-L-Ser (Protein) | Golgi apparatus | - | (EXT1 and EXT2) or (EXT1 and EXT2) | -
Alpha-N-Acetylglucosaminyltransferase Ii | Uridine-5'-Diphosphate-N-Acetyl-Alpha-D-Glucosamine + Glca-(GlcNac-Glca)2-GlcNac-Glca-Gal-Gal-Xyl-L-Ser (Protein) => H+ + Uridine Diphosphate + (GlcNac-Glca)3-GlcNac-Glca-Gal-Gal-Xyl-L-Ser (Protein) | Golgi apparatus | - | (EXT1 and EXT2) or (EXTL3) or (EXT1 and EXT2) or (EXTL1) | -
Heparan Glucuronyltransferase Ii | Uridine-5?-Diphosphate-Glucuronate + (GlcNac-Glca)3-GlcNac-Glca-Gal-Gal-Xyl-L-Ser (Protein) => H+ + Uridine Diphosphate + Glca-(GlcNac-Glca)3-GlcNac-Glca-Gal-Gal-Xyl-L-Ser (Protein) | Golgi apparatus | - | (EXT1 and EXT2) or (EXT1 and EXT2) | -
Alpha-N-Acetylglucosaminyltransferase Ii | Uridine-5'-Diphosphate-N-Acetyl-Alpha-D-Glucosamine + Glca-(GlcNac-Glca)3-GlcNac-Glca-Gal-Gal-Xyl-L-Ser (Protein) => H+ + Uridine Diphosphate + (GlcNac-Glca)4-GlcNac-Glca-Gal-Gal-Xyl-L-Ser (Protein) | Golgi apparatus | - | (EXT1 and EXT2) or (EXTL3) or (EXT1 and EXT2) or (EXTL1) | -
GlcNac N-Deacetylase / N-Sulfotransferase | 4 H2O + 4 3'-Phosphoadenylyl Sulfate + (GlcNac-Glca)4-GlcNac-Glca-Gal-Gal-Xyl-L-Ser (Protein) => 4 H+ + 4 Acetate + 4 Adenosine 3,5-Bismonophosphate + (Glcn2S-Glca)4-GlcNac-Glca-Gal-Gal-Xyl-L-Ser (Protein) | Golgi apparatus | - | (NDST4) or (NDST1) or (NDST3) or (NDST2) | -
Heparosan-N-Sulfate-Glucuronate 5-Epimerase | (Glcn2S-Glca)4-GlcNac-Glca-Gal-Gal-Xyl-L-Ser (Protein) => (Glcn2S-Idoa-Glcn2S-Glca)2-GlcNac-Glca-Gal-Gal-Xyl-L-Ser (Protein) | Golgi apparatus | - | GLCE | -
Uronyl 2-Sulfotransferase, Golgi | 2 3'-Phosphoadenylyl Sulfate + (Glcn2S-Idoa-Glcn2S-Glca)2-GlcNac-Glca-Gal-Gal-Xyl-L-Ser (Protein) => 2 H+ + 2 Adenosine 3,5-Bismonophosphate + Glcn2S-Idoa-Glcn2S-Glca2S-Glcn2S-Idoa2S-Glcn2S-Glca-GlcNac-Glca-Gal-Gal-Xyl-L-Ser (Protein) | Golgi apparatus | - | HS2ST1 | -
Heparan Sulfate 6-Sulfotransferase, Golgi Apparatus | 3 3'-Phosphoadenylyl Sulfate + Glcn2S-Idoa-Glcn2S-Glca2S-Glcn2S-Idoa2S-Glcn2S-Glca-GlcNac-Glca-Gal-Gal-Xyl-L-Ser (Protein) => 3 H+ + 3 Adenosine 3,5-Bismonophosphate + Glcn2S-Idoa-Glcn2,6Dis-Glca2S-Glcn2,6Dis-Idoa2S-Glcn2,6Dis-Glca-GlcNac-Glca-Gal-Gal-Xyl-L-Ser (Protein) | Golgi apparatus | - | (HS6ST3) or (HS6ST1) or (HS6ST2) or (HS6ST2) | -
Heparin-Glucosamine 3-O-Sulfotransferase | 3'-Phosphoadenylyl Sulfate + Glcn2S-Idoa-Glcn2,6Dis-Glca2S-Glcn2,6Dis-Idoa2S-Glcn2,6Dis-Glca-GlcNac-Glca-Gal-Gal-Xyl-L-Ser (Protein) => H+ + Adenosine 3,5-Bismonophosphate + Heparan Sulfate, Precursor 14 | Golgi apparatus | - | (HS3ST1) or (HS3ST4) or (HS3ST5) | -
Heparin-Glucosamine 3-O-Sulfotransferase | 3'-Phosphoadenylyl Sulfate + Heparan Sulfate, Precursor 14 => H+ + Adenosine 3,5-Bismonophosphate + Heparan Sulfate, Precursor 15 | Golgi apparatus | - | (HS3ST2) or (HS3ST4) or (HS3ST5) | -
Heparin-Glucosamine 3-O-Sulfotransferase | 3'-Phosphoadenylyl Sulfate + Heparan Sulfate, Precursor 15 => H+ + Adenosine 3,5-Bismonophosphate + Heparan Sulfate Proteoglycan | Golgi apparatus | - | (HS3ST4) or (HS3ST3A1) or (HS3ST3B1) or (HS3ST6) | -
UDP-Xylose:Protein Xylosyltransferase, Endoplasmic Reticulum | Uridine-5'-Diphosphate-Alpha-D-Xylose + Protein-Linked Serine Residue (Glycosaminoglycan Attachment Site) => H+ + Uridine Diphosphate + Xyl-L-Ser (Protein) | endoplasmic reticulum | - | (XYLT1) or (XYLT2) | -